Styrene degradation - Streptococcus mutans UA159 (serotype c)
KEGG pathway smu00643
Organism: Streptococcus mutans UA159 (serotype c) (Prokaryotes > Bacteria > Bacilli > Streptococcus)
Derived from the reference map by orthology, which does not show that the pathway is active here.
Class: Metabolism > Xenobiotics biodegradation and metabolism

[Reactions]
* Acrylamide => Acrylic acid. Acrylic acid + Ammonia <=> Acrylamide + H2O (R05551, EC 3.5.1.4). Catalysed by amidase: nylA (SMU_1218).
* 2-Phenylacetamide => Phenylacetic acid. 2-Phenylacetamide + H2O <=> Phenylacetic acid + Ammonia (R02540, EC 3.5.1.4). Catalysed by amidase: nylA.
